Ectocarpus_Saccharina_orthofinder (natJimenez/eukaryo_methods): thiazole component of thiamine diphosphate biosynthesis II
Organism: an organism or community that the file does not name
4 reactions and 9 genes.

1. 1-deoxy-D-xylulose-5-phosphate synthase (DXS-RXN)
   H+ + pyruvate + D-glyceraldehyde 3-phosphate => 1-deoxy-D-xylulose 5-phosphate + CO2  (cytosol)
   Genes: (CBJ48487.1) or (CBJ28110.1)

2. 1-deoxy-D-xylulose 5-phosphate:thiol sulfurtransferase (THIAZOLSYN2-RXN)
   1-deoxy-D-xylulose 5-phosphate + 2-iminoacetate + a thiocarboxy-[ThiS-Protein] => 2-[(2R,5Z)-2-carboxy-4-methylthiazol-5(2H)-ylidene]ethyl phosphate + 2 H2O + a ThiS sulfur-carrier protein  (cytosol)
   Genes: CBJ27273.1

3. glycine oxidase (RXN-12614)
   glycine + oxygen => 2-iminoacetate + hydrogen peroxide + H+  (cytosol)
   Genes: CBJ27273.1

4. L-cysteine:[protein cysteine] sulfurtransferase (RXN0-308)
   an [L-cysteine desulfurase]-L-cysteine + L-cysteine => L-alanine + an [L-cysteine desulfurase]-S-sulfanyl-L-cysteine  (cytosol)
   Genes: (CBJ27325.1) or (CBN79767.1) or (CBN75233.1) or (CBJ26921.1) or (CBJ31740.1) or (CBJ49206.1)